Pathway: Histidine metabolism - Rhodococcus sp. WB9
KEGG pathway rhwb00340
Organism: Rhodococcus sp. WB9 (Prokaryotes > Bacteria > Actinomycetota > Rhodococcus)
Derived from the reference map by orthology, which does not show that the pathway is active here.
Class: Metabolism > Amino acid metabolism

[Histidine biosynthesis, PRPP => histidine (module M00026, complete in this genome)]
Step 1: 5-Phospho-alpha-D-ribose 1-diphosphate <=> 1-(5-Phospho-D-ribosyl)-ATP. 1-(5-Phospho-D-ribosyl)-ATP + Diphosphate <=> ATP + 5-Phospho-alpha-D-ribose 1-diphosphate (R01071, EC 2.4.2.17). Catalysed by ATP phosphoribosyltransferase: FND50_22235.
Step 2: 1-(5-Phospho-D-ribosyl)-ATP => Phosphoribosyl-AMP. 1-(5-Phospho-D-ribosyl)-ATP + H2O <=> Phosphoribosyl-AMP + Diphosphate (R04035, EC 3.6.1.31). Catalysed by phosphoribosyl-ATP pyrophosphohydrolase: FND50_22240.
Step 3: Phosphoribosyl-AMP => 5-(5-Phospho-D-ribosylaminoformimino)-1-(5-phosphoribosyl)-imidazole-4-carboxamide. Phosphoribosyl-AMP + H2O <=> 5-(5-Phospho-D-ribosylaminoformimino)-1-(5-phosphoribosyl)-imidazole-4-carboxamide (R04037, EC 3.5.4.19). Catalysed by phosphoribosyl-AMP cyclohydrolase: hisI (FND50_23085).
Step 4: 5-(5-Phospho-D-ribosylaminoformimino)-1-(5-phosphoribosyl)-imidazole-4-carboxamide <=> N-(5'-Phospho-D-1'-ribulosylformimino)-5-amino-1-(5''-phospho-D-ribosyl)-4-imidazolecarboxamide (R04640, EC 5.3.1.16). Catalysed by phosphoribosyl isomerase A: priA (FND50_23100).
Step 5: N-(5'-Phospho-D-1'-ribulosylformimino)-5-amino-1-(5''-phospho-D-ribosyl)-4-imidazolecarboxamide => D-erythro-1-(Imidazol-4-yl)glycerol 3-phosphate. N-(5'-Phospho-D-1'-ribulosylformimino)-5-amino-1-(5''-phospho-D-ribosyl)-4-imidazolecarboxamide + L-Glutamine <=> D-erythro-1-(Imidazol-4-yl)glycerol 3-phosphate + 1-(5'-Phosphoribosyl)-5-amino-4-imidazolecarboxamide + L-Glutamate (R04558, EC 4.3.2.10). Catalysed by imidazole glycerol-phosphate synthase subunit HisF: hisF (FND50_23090); imidazole glycerol-phosphate synthase subunit HisH: hisH (FND50_23110).
Step 6: D-erythro-1-(Imidazol-4-yl)glycerol 3-phosphate => 3-(Imidazol-4-yl)-2-oxopropyl phosphate. D-erythro-1-(Imidazol-4-yl)glycerol 3-phosphate <=> 3-(Imidazol-4-yl)-2-oxopropyl phosphate + H2O (R03457, EC 4.2.1.19). Catalysed by imidazoleglycerol-phosphate dehydratase: hisB (FND50_23120).
Step 7: 3-(Imidazol-4-yl)-2-oxopropyl phosphate <=> L-Histidinol phosphate. L-Histidinol phosphate + 2-Oxoglutarate <=> 3-(Imidazol-4-yl)-2-oxopropyl phosphate + L-Glutamate (R03243, EC 2.6.1.9). Catalysed by histidinol-phosphate aminotransferase: hisC (FND50_02875), FND50_23125, FND50_23895, FND50_24265.
Step 8: L-Histidinol phosphate => L-Histidinol. L-Histidinol phosphate + H2O <=> L-Histidinol + Orthophosphate (R03013, EC 3.1.3.15). Catalysed by histidinol-phosphatase: hisN (FND50_14545).
Step 9: L-Histidinol => L-Histidinal. L-Histidinol + NAD+ <=> L-Histidinal + NADH + H+ (R03012, EC 1.1.1.23). Catalysed by histidinol dehydrogenase: hisD (FND50_23130).
Step 10: L-Histidinal => L-Histidine. L-Histidinal + H2O + NAD+ <=> L-Histidine + NADH + H+ (R01163, EC 1.1.1.23). Catalysed by histidinol dehydrogenase: hisD.

[Histidine degradation, histidine => N-formiminoglutamate => glutamate (module M00045, complete in this genome)]
Step 1: L-Histidine => Urocanate. L-Histidine <=> Urocanate + Ammonia (R01168, EC 4.3.1.3). Catalysed by histidine ammonia-lyase: hutH (FND50_28960), FND50_31290.
Step 2: Urocanate => 4-Imidazolone-5-propanoate. 4-Imidazolone-5-propanoate <=> Urocanate + H2O (R02914, EC 4.2.1.49). Catalysed by urocanate hydratase: hutU (FND50_06060).
Step 3: 4-Imidazolone-5-propanoate => N-Formimino-L-glutamate. 4-Imidazolone-5-propanoate + H2O <=> N-Formimino-L-glutamate (R02288, EC 3.5.2.7). Catalysed by imidazolonepropionase: FND50_06055.
Step 4: N-Formimino-L-glutamate => N-Formyl-L-glutamate. Reaction R02286. No gene is listed for this step.
Step 5: N-Formyl-L-glutamate => L-Glutamate. Reaction R00525. No gene is listed for this step.
- Alternative to steps 4-5: N-Formimino-L-glutamate => L-Glutamate. N-Formimino-L-glutamate + H2O <=> L-Glutamate + Formamide (R02285, EC 3.5.3.8). Catalysed by formiminoglutamase: hutG (FND50_06050).

[Ergothioneine biosynthesis, bacteria, histidine => ergothioneine (module M01062, partly present)]
Step 1: L-Glutamate + L-Cysteine => gamma-L-Glutamyl-L-cysteine. ATP + L-Glutamate + L-Cysteine <=> ADP + Orthophosphate + gamma-L-Glutamyl-L-cysteine (R00894, EC 6.3.2.2). Catalysed by glutamate---cysteine ligase: egtA (FND50_10870).
Step 2: New starting compound: L-Histidine => Hercynine. L-Histidine + 3 S-Adenosyl-L-methionine + H+ <=> Hercynine + 3 S-Adenosyl-L-homocysteine (R01169, EC 2.1.1.44). Catalysed by L-histidine Nalpha-methyltransferase: egtD (FND50_10885).
Step 3: gamma-L-Glutamyl-L-cysteine + Hercynine => gamma-L-Glutamyl-S-(hercyn-2-yl)-L-cysteine S-oxide. Hercynine + gamma-L-Glutamyl-L-cysteine + Oxygen <=> gamma-L-Glutamyl-S-(hercyn-2-yl)-L-cysteine S-oxide + H2O (R11013, EC 1.14.99.50). Catalysed by gamma-glutamyl hercynylcysteine S-oxide synthase: FND50_10875.
Step 4: gamma-L-Glutamyl-S-(hercyn-2-yl)-L-cysteine S-oxide => S-(Hercyn-2-yl)-L-cysteine S-oxide. gamma-L-Glutamyl-S-(hercyn-2-yl)-L-cysteine S-oxide + H2O <=> S-(Hercyn-2-yl)-L-cysteine S-oxide + L-Glutamate (R11021, EC 3.5.1.118). Catalysed by gamma-glutamyl hercynylcysteine S-oxide hydrolase: egtC (FND50_10880).
Step 5: S-(Hercyn-2-yl)-L-cysteine S-oxide => Ergothioneine. Reaction R11023. No gene is listed for this step.

[Further reactions]
- Imidazole-4-acetaldehyde => Imidazole-4-acetate. Imidazole-4-acetaldehyde + NAD+ + H2O <=> Imidazole-4-acetate + NADH + H+ (R04065, EC 1.2.1.3). Catalysed by aldehyde dehydrogenase (NAD+): FND50_06165, FND50_08645, FND50_17015, FND50_21585, FND50_32705, FND50_33410, FND50_33505, FND50_33510, FND50_33610.
- N-Methylhistamine => Methylimidazole acetaldehyde. N-Methylhistamine + H2O + Oxygen <=> Methylimidazole acetaldehyde + Ammonia + Hydrogen peroxide (R04674, EC 1.4.3.4). Catalysed by monoamine oxidase: FND50_26990.
- Methylimidazole acetaldehyde => Methylimidazoleacetic acid. Methylimidazole acetaldehyde + NAD+ + H2O <=> Methylimidazoleacetic acid + NADH + H+ (R04996, EC 1.2.1.5). Catalysed by aldehyde dehydrogenase (NAD(P)+): FND50_26935.

[Modules complete in this genome]
- Histidine biosynthesis, PRPP => histidine (M00026)
- Histidine degradation, histidine => N-formiminoglutamate => glutamate (M00045)
